One subsystem of Parabacteroides distasonis ATCC 8503 (medlocklab/iterative_pfba), a genome-scale metabolic model of Parabacteroides distasonis ATCC 8503: 9 reactions and 11 genes.
The model file names no subsystems; reactions are grouped by the subsystem or pathway that their identifiers have in BiGG, VMH, KEGG or MetaCyc, so a group may be only a fragment of its pathway.

reaction | equation | compartment | EC | gene rule | PMID
(S)-2-Methyl-3-oxopropanoyl-CoA:pyruvate carboxyltransferase | Pyruvate + D-methylmalonyl-CoA <-> Oxaloacetate + Propionyl-CoA | cytosol | 2.1.3.1 | 435591_._13_._peg_._822 | -
Malonyl-CoA:pyruvate carboxytransferase | Pyruvate + Malonyl-CoA <-> Acetyl-CoA + Oxaloacetate | cytosol | 2.1.3.1 | 435591_._13_._peg_._822 | -
propanoyl-CoA:formate C-propanoyltransferase | CoA + 2-Oxobutyrate <-> Formate + Propionyl-CoA | cytosol | 2.3.1.-, 2.3.1.54 | 435591_._13_._peg_._1848 or 435591_._13_._peg_._3352 or 435591_._13_._peg_._766 | -
propanoyl-CoA:phosphate propanoyltransferase | Phosphate + Propionyl-CoA <-> CoA + Propionyl phosphate | cytosol | 2.3.1.-, 2.3.1.222, 2.3.1.8 | 435591_._13_._peg_._3329 | -
ATP:propanoate phosphotransferase | ATP + Propionate <-> ADP + Propionyl phosphate | cytosol | 2.7.2.1, 2.7.2.15 | 435591_._13_._peg_._3330 | -
(S)-methylmalonyl-CoA carboxy-lyase (propanoyl-CoA-forming) | H+ + D-methylmalonyl-CoA -> CO2 + Propionyl-CoA | cytosol | 4.1.1.41, 4.1.1.94, 7.2.4.3 | 435591_._13_._peg_._153 or 435591_._13_._peg_._156 | -
3-oxopropanoate:NADP+ oxidoreductase (CoA-malonylating) | NADP + CoA + 3-Oxopropanoate <-> NADPH + H+ + Malonyl-CoA | cytosol | 1.2.1.-, 1.2.1.18, 1.2.1.75 | 435591_._13_._peg_._3230 | -
glycerone-phosphate phosphate-lyase (methylglyoxal-forming) | Glycerone-phosphate -> Phosphate + 2-Oxopropanal | cytosol | 4.2.3.3 | 435591_._13_._peg_._2043 | -
(2S,3R)-3-Hydroxybutane-1,2,3-tricarboxylate hydro-lyase | Methylisocitrate <-> H2O + cis-2-Methylaconitate | cytosol | 4.2.1.99 | 435591_._13_._peg_._3896 | -

Genes: 435591_._13_._peg_._822, 435591_._13_._peg_._153, 435591_._13_._peg_._156, 435591_._13_._peg_._1848, 435591_._13_._peg_._3352, 435591_._13_._peg_._766, 435591_._13_._peg_._3230, 435591_._13_._peg_._2043, 435591_._13_._peg_._3329, 435591_._13_._peg_._3330, 435591_._13_._peg_._3896

Subsystem: Propanoate metabolism